Citric acid cycle in Escherichia coli 2875000
Subsystem of AGORA2 Escherichia coli 2875000, a genome-scale metabolic model of Escherichia coli 2875000, version 2.01. It holds 26 reactions and 41 genes.

1. aconitase (half-reaction A, Citrate hydro-lyase), EC 4.2.1.3
   Citrate <=> cis-Aconitate + H2O  (cytosol)
   Genes: EC2875000_RS21875 or ((WP_001703151.1 or EC2875000_RS16080) and EC2875000_RS16080)

2. aconitase (half-reaction B, Isocitrate hydro-lyase), EC 4.2.1.3
   cis-Aconitate + H2O <=> Isocitrate  (cytosol)
   Genes: EC2875000_RS21875 or (EC2875000_RS16080 and (WP_001703151.1 or EC2875000_RS16080))

3. isocitrate dehydrogenase NAD irreversible
   Isocitrate + NAD+ => 2-Oxoglutarate + CO2 + NADH  (cytosol)

4. 2-oxoglutarate dehydrogenase, EC 1.2.4.2
   2-Oxoglutarate + H+ + Thiamine diphosphate => 3-Carboxy-1-hydroxypropyl-ThPP + CO2  (cytosol)
   Genes: 1116035.3.298_13.peg or 1116035.3.918_11.peg or 1116035.3.919_12.peg

5. 3-Carboxy-1-hydroxypropyl-ThPP:lipoamide, EC 1.2.4.2
   3-Carboxy-1-hydroxypropyl-ThPP + lipoamide <=> S-Succinyldihydrolipoamide + Thiamine diphosphate  (cytosol)
   Genes: 1116035.3.298_13.peg or 1116035.3.918_11.peg or 1116035.3.919_12.peg

6. Isocitrate Dehydrogenase (NADP), EC 1.1.1.42
   Isocitrate + NADP+ => 2-Oxoglutarate + CO2 + NADPH  (cytosol)
   Genes: 1116035.3.1430_7.peg

7. Isocitrate lyase, EC 4.1.3.1
   Isocitrate => glyoxylate + Succinate  (cytosol)
   Genes: 1116035.3.4590_41.peg

8. succinate dehydrogenase
   FAD + Succinate => FADH2 + Fumarate  (cytosol)

9. fumarate reductase, EC 1.3.99.1
   Fumarate + Menaquinol 8 => Menaquinone 8 + Succinate  (cytosol)
   Genes: 1116035.3.4764_26.peg or 1116035.3.4765_24.peg or 1116035.3.4767_22.peg or 1116035.3.917_23.peg

10. Malate dehydrogenase (menaquinone 8 as acceptor), EC 1.1.5.4
   L-malate + Menaquinone 8 => Menaquinol 8 + Oxaloacetate  (cytosol)
   Genes: 1116035.3.2521_40.peg

11. Malate Dehydrogenase, EC 1.1.1.299, 1.1.1.37
   L-malate + NAD+ <=> H+ + NADH + Oxaloacetate  (cytosol)
   Genes: 1116035.3.1040_38.peg or 1116035.3.3815_38.peg

12. ITP oxaloacetate carboxy lyase adding ITP phosphoenolpyruvate forming, irreversible
   ITP(3-) + Oxaloacetate => CO2 + IDP(3-) + Phosphoenolpyruvate  (cytosol)
   Genes: EC2875000_RS03855

13. Oxaloacetate synthase, reversible, EC 2.3.3.1, 2.3.3.3, 4.1.3.7
   Citrate + CoA + H+ <=> Acetyl-CoA + H2O + Oxaloacetate  (cytosol)
   Genes: 1116035.3.912.peg

14. phosphoenolpyruvate carboxykinase, EC 4.1.1.49
   ATP + Oxaloacetate => ADP + CO2 + Phosphoenolpyruvate  (cytosol)
   Genes: EC2875000_RS05145

15. succinate dehydrogenase (irreversible) (menaquinone8)
   Menaquinone 8 + Succinate => Fumarate + Menaquinol 8  (cytosol)
   Genes: 1116035.3.914_29.peg or 1116035.3.915_33.peg

16. fumarate reductase, EC 1.3.99.1
   2-Demethylmenaquinol 8 + Fumarate => 2-Demethylmenaquinone 8 + Succinate  (cytosol)
   Genes: 1116035.3.4764_26.peg or 1116035.3.4765_24.peg or 1116035.3.4767_22.peg or 1116035.3.917_23.peg

17. succinate dehydrogenase (irreversible), EC 1.3.5.2
   Ubiquinone-8 + Succinate => Fumarate + Ubiquinol-8  (cytosol)
   Genes: 1116035.3.914_29.peg or 1116035.3.915_33.peg

18. fumarate reductase, EC 1.3.99.1
   Fumarate + Ubiquinol-8 => Ubiquinone-8 + Succinate  (cytosol)

19. succinyl-CoA synthetase (ADP-forming), EC 6.2.1.5
   ATP + CoA + Succinate <=> ADP + phosphate + Succinyl-CoA  (cytosol)
   Genes: 1116035.3.920_21.peg or 1116035.3.921_20.peg

20. succinyl-CoA:enzyme N6-(dihydrolipoyl)lysine S-succinyltransferase, irreversible
   dihydrolipoamide + Succinyl-CoA => S-Succinyldihydrolipoamide + CoA  (cytosol)
   Genes: 1116035.3.298_13.peg or 1116035.3.918_11.peg or 1116035.3.919_12.peg

21. Fumarase, EC 4.2.1.2
   Fumarate + H2O <=> L-malate  (cytosol)
   Genes: 1116035.3.1910_36.peg or 1116035.3.1911_34.peg or 1116035.3.4709_35.peg or 1116035.3.4750_36.peg

22. (S)-Malate:FAD oxidoreductase, irreversible
   FAD + L-malate => FADH2 + Oxaloacetate  (cytosol)
   Genes: EC2875000_RS11635 or WP_001703444.1

23. Malate dehydrogenase (ubiquinone 8 as acceptor), EC 1.1.5.4
   L-malate + Ubiquinone-8 => Oxaloacetate + Ubiquinol-8  (cytosol)
   Genes: 1116035.3.2521_40.peg

24. malic enzyme (NAD), EC 1.1.1.38
   L-malate + NAD+ => CO2 + NADH + Pyruvate  (cytosol)
   Genes: WP_000433476.1 or EC2875000_RS15015

25. Citrate Lyase, EC 4.1.3.6
   Citrate => Acetate + Oxaloacetate  (cytosol)
   Genes: EC2875000_RS19565 or EC2875000_RS19570 or EC2875000_RS19560

26. succinate dehyrdogenase, EC 1.3.99.1
   FADH2 + Ubiquinone-8 <=> FAD + Ubiquinol-8  (cytosol)
   Genes: ((EC2875000_RS01085 or WP_000775540.1 or EC2875000_RS19055 or EC2875000_RS01330) and (EC2875000_RS01335 or EC2875000_RS19050)) or EC2875000_RS19065 or EC2875000_RS19060

Genes: 1116035.3.298_13.peg, 1116035.3.918_11.peg, 1116035.3.919_12.peg, EC2875000_RS21875, WP_001703151.1, EC2875000_RS16080, EC2875000_RS19565, EC2875000_RS19570, EC2875000_RS19560, 1116035.3.4764_26.peg, 1116035.3.4765_24.peg, 1116035.3.4767_22.peg, 1116035.3.917_23.peg, 1116035.3.1910_36.peg, 1116035.3.1911_34.peg, 1116035.3.4709_35.peg, 1116035.3.4750_36.peg, 1116035.3.1430_7.peg, 1116035.3.4590_41.peg, EC2875000_RS11635, WP_001703444.1, 1116035.3.1040_38.peg, 1116035.3.3815_38.peg, 1116035.3.2521_40.peg, WP_000433476.1, EC2875000_RS15015, EC2875000_RS03855, 1116035.3.912.peg, EC2875000_RS05145, EC2875000_RS01085, WP_000775540.1, EC2875000_RS19055, EC2875000_RS01330, EC2875000_RS01335, EC2875000_RS19050, EC2875000_RS19065, EC2875000_RS19060, 1116035.3.914_29.peg, 1116035.3.915_33.peg, 1116035.3.920_21.peg, 1116035.3.921_20.peg